Vitamins Cofactor Biosynthesis in Lactiplantibacillus plantarum WCFS1
Subsystem of Model Exported from COBRA Toolbox (saranicolesousa/Project), a genome-scale metabolic model of Lactiplantibacillus plantarum WCFS1. It holds 8 reactions and 5 genes.
The model file names no subsystems; reactions are grouped by the subsystem or pathway that their identifiers have in BiGG, VMH, KEGG or MetaCyc, so a group may be only a fragment of its pathway.

1. folate transport via proton simport
   Folate [extra_organism] + H [extra_organism] <=> Folate [cytosol] + H [cytosol]

2. dihydrofolate reductase, EC 1.5.1.3
   Folate + Nicotinamide adenine dinucleotide phosphate reduced <=> 7 8 Dihydrofolate + Nicotinamide adenine dinucleotide phosphate  (cytosol)

3. thiamine transport via ABC system
   ATP [cytosol] + H2O [cytosol] + Thiamin [extra_organism] => ADP [cytosol] + H [cytosol] + Phosphate [cytosol] + Thiamin [cytosol]

4. 1 deoxy D xylulose 5 phosphate synthase, EC 2.2.1.7
   Glyceraldehyde 3 phosphate + H + Pyruvate => CO2 + 1 deoxy D xylulose 5 phosphate  (cytosol)
   Genes: COBRAProtein470

5. pantetheine phosphate adenylyltransferase, EC 2.7.7.3
   ATP + H + Pantetheine 4 phosphate <=> Dephospho CoA + Diphosphate  (cytosol)
   Genes: COBRAProtein511

6. methylenetetrahydrofolate dehydrogenase NADP, EC 1.5.1.5
   5 10 Methylenetetrahydrofolate + Nicotinamide adenine dinucleotide phosphate <=> 5 10 Methenyltetrahydrofolate + Nicotinamide adenine dinucleotide phosphate reduced  (cytosol)
   Genes: COBRAProtein249

7. methenyltetrahydrofolate cyclohydrolase, EC 3.5.4.9
   H2O + 5 10 Methenyltetrahydrofolate <=> 10 Formyltetrahydrofolate + H  (cytosol)
   Genes: COBRAProtein249

8. 2 dehydropantoate 2 reductase, EC 1.1.1.169
   2 Dehydropantoate + H + Nicotinamide adenine dinucleotide phosphate reduced => Nicotinamide adenine dinucleotide phosphate + R Pantoate  (cytosol)
   Genes: COBRAProtein568 or COBRAProtein569